SRR9220657.asm1 (Gibbons-Lab/2021_microbiome_course_data): Heavy Metal Tolerance
Organism: an organism or community that the file does not name
6 reactions and 3 genes.
The model file names no subsystems; reactions are grouped by the subsystem or pathway that their identifiers have in BiGG, VMH, KEGG or MetaCyc, so a group may be only a fragment of its pathway.

- Arsenite [cytosol] + H+ [periplasm] -> Arsenite [periplasm] + H+ [cytosol]. Arsenite transporter via proton antiport  periplasm, encoded by k141_43_27.
- Cadmium [cytosol] + H+ [periplasm] -> Cadmium [extracellular space] + H+ [cytosol]. Cadmium  Cd2  transport out via proton antiport  cytosolexternal, encoded by k141_156_9.
- Cadmium [periplasm] + H+ [periplasm] -> Cadmium [extracellular space] + H+ [cytosol]. Cadmium  Cd2  transport out via proton antiport  periplasmexternal, encoded by k141_156_9.
- Copper [cytosol] + H+ [periplasm] + Potassium [periplasm] -> Copper [periplasm] + H+ [cytosol] + Potassium [cytosol]. Copper  Cu2  transport out via proton antiport  periplasm, encoded by k141_30_54.
- H+ [periplasm] + Zinc [cytosol] -> H+ [cytosol] + Zinc [extracellular space]. Zinc  Zn2  transport out via proton antiport  cytosolexternal, encoded by k141_156_9.
- H+ [periplasm] + Zinc [periplasm] -> H+ [cytosol] + Zinc [extracellular space]. Zinc  Zn2  transport out via proton antiport  periplasmexternal, encoded by k141_156_9.

Genes: k141_43_27, k141_156_9, k141_30_54